Fatty Acid Degradation in Duganella sp. CF402
Subsystem of Duganella_sp_CF402_proteins_newids (pranjan77/syncom_tests), a genome-scale metabolic model of Duganella sp. CF402. It holds 4 reactions and 3 genes.
The model file names no subsystems; reactions are grouped by the subsystem or pathway that their identifiers have in BiGG, VMH, KEGG or MetaCyc, so a group may be only a fragment of its pathway.

reaction | equation | compartment | EC | gene rule | PMID
ACOAD2: Acyl-CoA dehydrogenase (hexanoyl-CoA) | H+ + Trans-Hex-2-enoyl-CoA + Nicotinamide adenine dinucleotide - reduced ⇌ Hexanoyl-CoA (n-C6:0CoA) + Nicotinamide adenine dinucleotide | cytosol | 1.3.1.44 | Duganella_sp_CF402_Ga0066743_3357 or Duganella_sp_CF402_Ga0066743_3657 | -
ACOAD6: Acyl-CoA dehydrogenase (tetradecanoyl-CoA) | Nicotinamide adenine dinucleotide + Tetradecanoyl-CoA (n-C14:0CoA) ⇌ H+ + Nicotinamide adenine dinucleotide - reduced + Trans-Tetradec-2-enoyl-CoA | cytosol | 1.3.99.3 | Duganella_sp_CF402_Ga0066743_3357 or Duganella_sp_CF402_Ga0066743_3657 | -
HBCE: 3 hydroxyacyl CoA dehydratase  3 hydroxybutanoyl CoA | (S)-3-Hydroxybutanoyl-CoA ⇌ (R)-3-Hydroxybutyryl-CoA | cytosol | - | Duganella_sp_CF402_Ga0066743_0872 | -
HBCH | (S)-3-Hydroxybutanoyl-CoA + 4 H+ → Crotonyl-CoA + H2O | cytosol | - | - | -